EMBL GEMs Bifidobacterium angulatum DSM 20098 JCM 7096: Glycerophospholipid metabolism
Organism: Bifidobacterium angulatum DSM 20098 JCM 7096
80 reactions and 10 genes.
The model file names no subsystems; reactions are grouped by the subsystem or pathway that their identifiers have in BiGG, VMH, KEGG or MetaCyc, so a group may be only a fragment of its pathway.

1. Acyl-(acyl carrier protein):phosphate acyltransferase (C14:0)
   H+ + Myristoyl-ACP (n-C14:0ACP) + Phosphate => Acyl carrier protein + Tetradecanoyl-phosphate (n-C14:0)  (cytosol)

2. Acylphosphatase (C14:0)
   H2O + Tetradecanoyl-phosphate (n-C14:0) => 2 H+ + Phosphate + Tetradecanoate (n-C14:0)  (cytosol)
   Genes: BBAG_RS07300 [WP_003825051_1]

3. 2-acyl-glycerophospho-ethanolamine acyltransferase (n-C14:0)
   2-Acyl-sn-glycero-3-phosphoethanolamine (n-C14:0) + ATP + Tetradecanoate (n-C14:0) => AMP + Phosphatidylethanolamine (ditetradecanoyl, n-C14:0) + Diphosphate  (cytosol)
   Genes: BBAG_RS03740 [WP_003826259_1]

4. 2-acyl-glycerophospho-glycerol acyltransferase (n-C14:0)
   2-Acyl-sn-glycero-3-phosphoglycerol (n-C14:0) + ATP + Tetradecanoate (n-C14:0) => AMP + Phosphatidylglycerol (ditetradecanoyl, n-C14:0) + Diphosphate  (cytosol)
   Genes: BBAG_RS03740 [WP_003826259_1]

5. Acyl-(acyl carrier protein):phosphate acyltransferase (C14:1)
   H+ + Phosphate + Cis-tetradec-7-enoyl-[acyl-carrier protein] (n-C14:1) => Acyl carrier protein + Tetradecanoyl-phosphate (n-C14:1)  (cytosol)

6. Acylphosphatase (C14:1)
   H2O + Tetradecanoyl-phosphate (n-C14:1) => 2 H+ + Phosphate + Tetradecenoate (n-C14:1)  (cytosol)
   Genes: BBAG_RS07300 [WP_003825051_1]

7. 2-acyl-glycerophospho-ethanolamine acyltransferase (n-C14:1)
   2-Acyl-sn-glycero-3-phosphoethanolamine (n-C14:1) + ATP + Tetradecenoate (n-C14:1) => AMP + Phosphatidylethanolamine (ditetradec-7-enoyl, n-C14:1) + Diphosphate  (cytosol)
   Genes: BBAG_RS03740 [WP_003826259_1]

8. 2-acyl-glycerophospho-glycerol acyltransferase (n-C14:1)
   2-Acyl-sn-glycero-3-phosphoglycerol (n-C14:1) + ATP + Tetradecenoate (n-C14:1) => AMP + Phosphatidylglycerol (ditetradec-7-enoyl, n-C14:1) + Diphosphate  (cytosol)
   Genes: BBAG_RS03740 [WP_003826259_1]

9. Acyl-(acyl carrier protein):phosphate acyltransferase (C16:1)
   H+ + Cis-hexadec-9-enoyl-[acyl-carrier protein] (n-C16:1) + Phosphate => Acyl carrier protein + Hexadecanoyl-phosphate (n-C16:1)  (cytosol)

10. Acylphosphatase (C16:1)
   H2O + Hexadecanoyl-phosphate (n-C16:1) => 2 H+ + Hexadecenoate (n-C16:1) + Phosphate  (cytosol)
   Genes: BBAG_RS07300 [WP_003825051_1]

11. 2-acyl-glycerophospho-ethanolamine acyltransferase (n-C16:1)
   2-Acyl-sn-glycero-3-phosphoethanolamine (n-C16:1) + ATP + Hexadecenoate (n-C16:1) => AMP + Phosphatidylethanolamine (dihexadec-9enoyl, n-C16:1) + Diphosphate  (cytosol)
   Genes: BBAG_RS03740 [WP_003826259_1]

12. 2-acyl-glycerophospho-glycerol acyltransferase (n-C16:1)
   2-Acyl-sn-glycero-3-phosphoglycerol (n-C16:1) + ATP + Hexadecenoate (n-C16:1) => AMP + Phosphatidylglycerol (dihexadec-9-enoyl, n-C16:1) + Diphosphate  (cytosol)
   Genes: BBAG_RS03740 [WP_003826259_1]

13. Acyl-(acyl carrier protein):phosphate acyltransferase (C18:0)
   H+ + Octadecanoyl-ACP (n-C18:0ACP) + Phosphate => Acyl carrier protein + Octadecanoyl-phosphate (n-C18:0)  (cytosol)

14. Acylphosphatase (C18:0)
   H2O + Octadecanoyl-phosphate (n-C18:0) => 2 H+ + Octadecanoate (n-C18:0) + Phosphate  (cytosol)
   Genes: BBAG_RS07300 [WP_003825051_1]

15. 2-acyl-glycerophospho-glycerol acyltransferase (n-C18:0)
   2-Acyl-sn-glycero-3-phosphoglycerol (n-C18:0) + ATP + Octadecanoate (n-C18:0) => AMP + Phosphatidylglycerol (dioctadecanoyl, n-C18:0) + Diphosphate  (cytosol)
   Genes: BBAG_RS03740 [WP_003826259_1]

16. Aldose reductase (acetol)
   Acetol + H+ + Nicotinamide adenine dinucleotide - reduced => (R)-Propane-1,2-diol + Nicotinamide adenine dinucleotide  (cytosol)

17. Lysophospholipase L2 (2-acylglycerophosphotidate, n-C12:0), EC 3.1.1.5
   2-dodecanoyl-sn-glycerol 3-phosphate + H2O => Dodecanoate (n-C12:0) + Glycerol 3-phosphate + 2 H+  (cytosol)
   Genes: BBAG_RS07735 [WP_003825175_1]

18. 2-acyl-glycerophospho-ethanolamine acyltransferase (n-C12:0)
   2-Acyl-sn-glycero-3-phosphoethanolamine (n-C12:0) + ATP + Dodecanoate (n-C12:0) => AMP + Phosphatidylethanolamine (didodecanoyl, n-C12:0) + Diphosphate  (cytosol)
   Genes: BBAG_RS03740 [WP_003826259_1]

19. Glycerol-3-phosphate acyltransferase (C12:0), EC 2.3.1.15
   Dodecanoyl-ACP (n-C12:0ACP) + Glycerol 3-phosphate => 1-dodecanoyl-sn-glycerol 3-phosphate + Acyl carrier protein  (cytosol)

20. 1-tetradecanoyl-sn-glycerol 3-phosphate O-acyltransferase (n-C12:0), EC 2.3.1.51
   1-dodecanoyl-sn-glycerol 3-phosphate + Dodecanoyl-ACP (n-C12:0ACP) => Acyl carrier protein + 1,2-didodecanoyl-sn-glycerol 3-phosphate  (cytosol)
   Genes: BBAG_RS00865 [WP_003827407_1]

21. Glycerol-3-phosphate acyltransferase (C14:0), EC 2.3.1.15
   Glycerol 3-phosphate + Myristoyl-ACP (n-C14:0ACP) => 1-tetradecanoyl-sn-glycerol 3-phosphate + Acyl carrier protein  (cytosol)

22. 1-tetradecanoyl-sn-glycerol 3-phosphate O-acyltransferase (n-C14:0), EC 2.3.1.51
   1-tetradecanoyl-sn-glycerol 3-phosphate + Myristoyl-ACP (n-C14:0ACP) => Acyl carrier protein + 1,2-ditetradecanoyl-sn-glycerol 3-phosphate  (cytosol)
   Genes: BBAG_RS00865 [WP_003827407_1]

23. CDP-diacylglycerol synthetase (n-C14:0), EC 2.7.7.41
   CTP + H+ + 1,2-ditetradecanoyl-sn-glycerol 3-phosphate => CDP-1,2-ditetradecanoylglycerol + Diphosphate  (cytosol)
   Genes: BBAG_RS04290 [WP_003826445_1]

24. Phosphatidylglycerol synthase (n-C14:0)
   CDP-1,2-ditetradecanoylglycerol + Glycerol 3-phosphate => CMP + H+ + Phosphatidylglycerophosphate (ditetradecanoyl, n-C14:0)  (cytosol)

25. Glycerol-3-phosphate acyltransferase (C14:1), EC 2.3.1.15
   Glycerol 3-phosphate + Cis-tetradec-7-enoyl-[acyl-carrier protein] (n-C14:1) => 1-tetradec-7-enoyl-sn-glycerol 3-phosphate + Acyl carrier protein  (cytosol)

26. 1-tetradec-7-enoyl-sn-glycerol 3-phosphate O-acyltransferase (n-C14:1), EC 2.3.1.51
   1-tetradec-7-enoyl-sn-glycerol 3-phosphate + Cis-tetradec-7-enoyl-[acyl-carrier protein] (n-C14:1) => Acyl carrier protein + 1,2-ditetradec-7-enoyl-sn-glycerol 3-phosphate  (cytosol)
   Genes: BBAG_RS00865 [WP_003827407_1]

27. CDP-diacylglycerol synthetase (n-C14:1), EC 2.7.7.41
   CTP + H+ + 1,2-ditetradec-7-enoyl-sn-glycerol 3-phosphate => CDP-1,2-ditetradec-7-enoylglycerol + Diphosphate  (cytosol)
   Genes: BBAG_RS04290 [WP_003826445_1]

28. Phosphatidylglycerol synthase (n-C14:1)
   CDP-1,2-ditetradec-7-enoylglycerol + Glycerol 3-phosphate => CMP + H+ + Phosphatidylglycerophosphate (ditetradec-7-enoyl, n-C14:1)  (cytosol)

29. Glycerol-3-phosphate acyltransferase (C16:0), EC 2.3.1.15
   Glycerol 3-phosphate + Palmitoyl-ACP (n-C16:0ACP) => 1-hexadecanoyl-sn-glycerol 3-phosphate + Acyl carrier protein  (cytosol)

30. 1-hexadecanoyl-sn-glycerol 3-phosphate O-acyltransferase (n-C16:0), EC 2.3.1.51
   1-hexadecanoyl-sn-glycerol 3-phosphate + Palmitoyl-ACP (n-C16:0ACP) => Acyl carrier protein + 1,2-dihexadecanoyl-sn-glycerol 3-phosphate  (cytosol)
   Genes: BBAG_RS00865 [WP_003827407_1] or BBAG_RS03215 [WP_033508205_1]

31. CDP-diacylglycerol synthetase (n-C16:0), EC 2.7.7.41
   CTP + H+ + 1,2-dihexadecanoyl-sn-glycerol 3-phosphate => CDP-1,2-dihexadecanoylglycerol + Diphosphate  (cytosol)
   Genes: BBAG_RS04290 [WP_003826445_1]

32. Phosphatidylglycerol synthase (n-C16:0), EC 2.7.8.5
   CDP-1,2-dihexadecanoylglycerol + Glycerol 3-phosphate => CMP + H+ + Phosphatidylglycerophosphate (dihexadecanoyl, n-C16:0)  (cytosol)
   Genes: pgsA [WP_003825998_1] or BBAG_RS04235 [WP_003826434_1]

33. Phosphatidylserine syntase (n-C16:0), EC 2.7.8.8
   CDP-1,2-dihexadecanoylglycerol + L-Serine => CMP + H+ + Phosphatidylserine (dihexadecanoyl, n-C16:0)  (cytosol)

34. Phosphatidylserine decarboxylase (n-C16:0), EC 4.1.1.65
   H+ + Phosphatidylserine (dihexadecanoyl, n-C16:0) => CO2 + Phosphatidylethanolamine (dihexadecanoyl, n-C16:0)  (cytosol)

35. Glycerol-3-phosphate acyltransferase (C16:1), EC 2.3.1.15
   Glycerol 3-phosphate + Cis-hexadec-9-enoyl-[acyl-carrier protein] (n-C16:1) => 1-hexadec-9-enoyl-sn-glycerol 3-phosphate + Acyl carrier protein  (cytosol)

36. 1-hexadec-7-enoyl-sn-glycerol 3-phosphate O-acyltransferase (n-C16:1), EC 2.3.1.51
   1-hexadec-9-enoyl-sn-glycerol 3-phosphate + Cis-hexadec-9-enoyl-[acyl-carrier protein] (n-C16:1) => Acyl carrier protein + 1,2-dihexadec-9-enoyl-sn-glycerol 3-phosphate  (cytosol)
   Genes: BBAG_RS00865 [WP_003827407_1]

37. CDP-diacylglycerol synthetase (n-C16:1), EC 2.7.7.41
   CTP + H+ + 1,2-dihexadec-9-enoyl-sn-glycerol 3-phosphate => CDP-1,2-dihexadec-9-enoylglycerol + Diphosphate  (cytosol)
   Genes: BBAG_RS04290 [WP_003826445_1]

38. Phosphatidylglycerol synthase (n-C16:1), EC 2.7.8.5
   CDP-1,2-dihexadec-9-enoylglycerol + Glycerol 3-phosphate => CMP + H+ + Phosphatidylglycerophosphate (dihexadec-9-enoyl, n-C16:1)  (cytosol)

39. Glycerol-3-phosphate acyltransferase (C18:0), EC 2.3.1.15
   Glycerol 3-phosphate + Octadecanoyl-ACP (n-C18:0ACP) => 1-octadecanoyl-sn-glycerol 3-phosphate + Acyl carrier protein  (cytosol)

40. 1-octadecanoyl-sn-glycerol 3-phosphate O-acyltransferase (n-C18:0), EC 2.3.1.51
   1-octadecanoyl-sn-glycerol 3-phosphate + Octadecanoyl-ACP (n-C18:0ACP) => Acyl carrier protein + 1,2-dioctadecanoyl-sn-glycerol 3-phosphate  (cytosol)
   Genes: BBAG_RS00865 [WP_003827407_1]

41. CDP-diacylglycerol synthetase (n-C18:0), EC 2.7.7.41
   CTP + H+ + 1,2-dioctadecanoyl-sn-glycerol 3-phosphate => CDP-1,2-dioctadecanoylglycerol + Diphosphate  (cytosol)
   Genes: BBAG_RS04290 [WP_003826445_1]

42. Phosphatidylglycerol synthase (n-C18:0), EC 2.7.8.5
   CDP-1,2-dioctadecanoylglycerol + Glycerol 3-phosphate => CMP + H+ + Phosphatidylglycerophosphate (dioctadecanoyl, n-C18:0)  (cytosol)

43. Phosphatidylserine syntase (n-C18:0), EC 2.7.8.8
   CDP-1,2-dioctadecanoylglycerol + L-Serine => CMP + H+ + Phosphatidylserine (dioctadecanoyl, n-C18:0)  (cytosol)

44. Phosphatidylserine decarboxylase (n-C18:0), EC 4.1.1.65
   H+ + Phosphatidylserine (dioctadecanoyl, n-C18:0) => CO2 + Phosphatidylethanolamine (dioctadecanoyl, n-C18:0)  (cytosol)

45. Glycerol-3-phosphate acyltransferase (C18:1), EC 2.3.1.15
   Glycerol 3-phosphate + Cis-octadec-11-enoyl-[acyl-carrier protein] (n-C18:1) => 1-octadec-11-enoyl-sn-glycerol 3-phosphate + Acyl carrier protein  (cytosol)

46. 1-octadec-7-enoyl-sn-glycerol 3-phosphate O-acyltransferase (n-C18:1), EC 2.3.1.51
   1-octadec-11-enoyl-sn-glycerol 3-phosphate + Cis-octadec-11-enoyl-[acyl-carrier protein] (n-C18:1) => Acyl carrier protein + 1,2-dioctadec-11-enoyl-sn-glycerol 3-phosphate  (cytosol)
   Genes: BBAG_RS00865 [WP_003827407_1]

47. Glycerol-3-phosphate dehydrogenase (NAD), EC 1.1.1.94
   Glycerol 3-phosphate + Nicotinamide adenine dinucleotide <=> Dihydroxyacetone phosphate + H+ + Nicotinamide adenine dinucleotide - reduced  (cytosol)
   Genes: BBAG_RS00870 [WP_003827409_1]

48. Lysophospholipase L2 (2-acylglycerophosphotidate, n-C18:1)
   2-octadec-11-enoyl-sn-glycerol 3-phosphate + H2O => Glycerol 3-phosphate + 2 H+ + Octadecenoate (n-C18:1)  (cytosol)
   Genes: BBAG_RS07735 [WP_003825175_1]

49. 2-acyl-glycerophospho-ethanolamine acyltransferase (n-C18:1)
   2-Acyl-sn-glycero-3-phosphoethanolamine (n-C18:1) + ATP + Octadecenoate (n-C18:1) => AMP + Phosphatidylethanolamine (dioctadec-11-enoyl, n-C18:1) + Diphosphate  (cytosol)
   Genes: BBAG_RS03740 [WP_003826259_1]

50. Lysophospholipase L2 (2-acylglycerophosphoethanolamine, n-C16:0), EC 3.1.1.5
   2-Acyl-sn-glycero-3-phosphoethanolamine (n-C16:0) + H2O => Sn-Glycero-3-phosphoethanolamine + H+ + Hexadecanoate (n-C16:0)  (cytosol)
   Genes: BBAG_RS07735 [WP_003825175_1]

51. Glycerophosphodiester phosphodiesterase (Glycerophosphoethanolamine), EC 3.1.4.46
   Sn-Glycero-3-phosphoethanolamine + H2O => Ethanolamine + Glycerol 3-phosphate + H+  (cytosol)
   Genes: BBAG_RS07275 [WP_003825046_1]

52. 2-acyl-glycerophospho-ethanolamine acyltransferase (n-C16:0), EC 2.3.1.40
   2-Acyl-sn-glycero-3-phosphoethanolamine (n-C16:0) + ATP + Hexadecanoate (n-C16:0) => AMP + Phosphatidylethanolamine (dihexadecanoyl, n-C16:0) + Diphosphate  (cytosol)
   Genes: BBAG_RS03740 [WP_003826259_1]

53. 2-acyl-glycerophospho-glycerol acyltransferase (n-C16:0)
   2-Acyl-sn-glycero-3-phosphoglycerol (n-C16:0) + ATP + Hexadecanoate (n-C16:0) => AMP + Phosphatidylglycerol (dihexadecanoyl, n-C16:0) + Diphosphate  (cytosol)
   Genes: BBAG_RS03740 [WP_003826259_1]

54. Lysophospholipase L2 (2-acylglycerophosphoethanolamine, n-C18:0), EC 3.1.1.5
   2-Acyl-sn-glycero-3-phosphoethanolamine (n-C18:0) + H2O => Sn-Glycero-3-phosphoethanolamine + H+ + Octadecanoate (n-C18:0)  (cytosol)
   Genes: BBAG_RS07735 [WP_003825175_1]

55. Lysophospholipase L2 (2-acylglycerophosphoglycerol, n-C14:0)
   2-Acyl-sn-glycero-3-phosphoglycerol (n-C14:0) + H2O => Glycerophosphoglycerol + H+ + Tetradecanoate (n-C14:0)  (cytosol)
   Genes: BBAG_RS07735 [WP_003825175_1]

56. Glycerophosphodiester phosphodiesterase (Glycerophosphoglycerol), EC 3.1.4.46
   Glycerophosphoglycerol + H2O => Glycerol + Glycerol 3-phosphate + H+  (cytosol)

57. Lysophospholipase L2 (2-acylglycerophosphoglycerol, n-C14:1)
   2-Acyl-sn-glycero-3-phosphoglycerol (n-C14:1) + H2O => Glycerophosphoglycerol + H+ + Tetradecenoate (n-C14:1)  (cytosol)
   Genes: BBAG_RS07735 [WP_003825175_1]

58. Lysophospholipase L2 (2-acylglycerophosphoglycerol, n-C16:0)
   2-Acyl-sn-glycero-3-phosphoglycerol (n-C16:0) + H2O => Glycerophosphoglycerol + H+ + Hexadecanoate (n-C16:0)  (cytosol)
   Genes: BBAG_RS07735 [WP_003825175_1]

59. Lysophospholipase L2 (2-acylglycerophosphoglycerol, n-C16:1)
   2-Acyl-sn-glycero-3-phosphoglycerol (n-C16:1) + H2O => Glycerophosphoglycerol + H+ + Hexadecenoate (n-C16:1)  (cytosol)
   Genes: BBAG_RS07735 [WP_003825175_1]

60. Lysophospholipase L2 (2-acylglycerophosphoglycerol, n-C18:0)
   2-Acyl-sn-glycero-3-phosphoglycerol (n-C18:0) + H2O => Glycerophosphoglycerol + H+ + Octadecanoate (n-C18:0)  (cytosol)
   Genes: BBAG_RS07735 [WP_003825175_1]

61. Phosphatidylglycerol phosphate phosphatase (periplasm, n-C14:0)
   H2O + Phosphatidylglycerophosphate (ditetradecanoyl, n-C14:0) => Phosphatidylglycerol (ditetradecanoyl, n-C14:0) + Phosphate  (periplasm)

62. Phospholipase A1 (phosphatidylglycerol, n-C14:0) (periplasm)
   H2O + Phosphatidylglycerol (ditetradecanoyl, n-C14:0) => 2-Acyl-sn-glycero-3-phosphoglycerol (n-C14:0) + H+ + Tetradecanoate (n-C14:0)  (periplasm)

63. Phosphatidylglycerol phosphate phosphatase (periplasm, n-C14:1)
   H2O + Phosphatidylglycerophosphate (ditetradec-7-enoyl, n-C14:1) => Phosphatidylglycerol (ditetradec-7-enoyl, n-C14:1) + Phosphate  (periplasm)

64. Phospholipase A1 (phosphatidylglycerol, n-C14:1) (periplasm)
   H2O + Phosphatidylglycerol (ditetradec-7-enoyl, n-C14:1) => 2-Acyl-sn-glycero-3-phosphoglycerol (n-C14:1) + H+ + Tetradecenoate (n-C14:1)  (periplasm)

65. Phosphatidylglycerol phosphate phosphatase (periplasm, n-C16:0), EC 3.1.3.27
   H2O + Phosphatidylglycerophosphate (dihexadecanoyl, n-C16:0) => Phosphatidylglycerol (dihexadecanoyl, n-C16:0) + Phosphate  (periplasm)

66. Phospholipase A1 (phosphatidylglycerol, n-C16:0) (periplasm)
   H2O + Phosphatidylglycerol (dihexadecanoyl, n-C16:0) => 2-Acyl-sn-glycero-3-phosphoglycerol (n-C16:0) + H+ + Hexadecanoate (n-C16:0)  (periplasm)

67. Phosphatidylglycerol phosphate phosphatase (periplasm, n-C16:1), EC 3.1.3.27
   H2O + Phosphatidylglycerophosphate (dihexadec-9-enoyl, n-C16:1) => Phosphatidylglycerol (dihexadec-9-enoyl, n-C16:1) + Phosphate  (periplasm)

68. Phospholipase A1 (phosphatidylglycerol, n-C16:1) (periplasm)
   H2O + Phosphatidylglycerol (dihexadec-9-enoyl, n-C16:1) => 2-Acyl-sn-glycero-3-phosphoglycerol (n-C16:1) + H+ + Hexadecenoate (n-C16:1)  (periplasm)

69. Phosphatidylglycerol phosphate phosphatase (periplasm, n-C18:0), EC 3.1.3.27
   H2O + Phosphatidylglycerophosphate (dioctadecanoyl, n-C18:0) => Phosphatidylglycerol (dioctadecanoyl, n-C18:0) + Phosphate  (periplasm)

70. Phospholipase A1 (phosphatidylglycerol, n-C18:0) (periplasm)
   H2O + Phosphatidylglycerol (dioctadecanoyl, n-C18:0) => 2-Acyl-sn-glycero-3-phosphoglycerol (n-C18:0) + H+ + Octadecanoate (n-C18:0)  (periplasm)

71. Phospholipase A1 (phosphatidate, n-C12:0) (periplasm), EC 3.1.1.32
   H2O + 1,2-didodecanoyl-sn-glycerol 3-phosphate => 2-dodecanoyl-sn-glycerol 3-phosphate + Dodecanoate (n-C12:0)  (periplasm)

72. Phospholipase A1 (phosphatidate, n-C18:1) (periplasm)
   H2O + 1,2-dioctadec-11-enoyl-sn-glycerol 3-phosphate => 2-octadec-11-enoyl-sn-glycerol 3-phosphate + Octadecenoate (n-C18:1)  (periplasm)

73. Phospholipase A1 (phosphatidylethanolamine, n-C12:0) (periplasm)
   H2O + Phosphatidylethanolamine (didodecanoyl, n-C12:0) => 2-Acyl-sn-glycero-3-phosphoethanolamine (n-C12:0) + Dodecanoate (n-C12:0) + H+  (periplasm)

74. Phospholipase A1 (phosphatidylethanolamine, n-C14:0) (periplasm)
   H2O + Phosphatidylethanolamine (ditetradecanoyl, n-C14:0) => 2-Acyl-sn-glycero-3-phosphoethanolamine (n-C14:0) + H+ + Tetradecanoate (n-C14:0)  (periplasm)

75. Phospholipase A1 (phosphatidylethanolamine, n-C14:1) (periplasm)
   H2O + Phosphatidylethanolamine (ditetradec-7-enoyl, n-C14:1) => 2-Acyl-sn-glycero-3-phosphoethanolamine (n-C14:1) + H+ + Tetradecenoate (n-C14:1)  (periplasm)

76. Phospholipase A1 (phosphatidylethanolamine, n-C16:0) (periplasm), EC 3.1.1.32
   H2O + Phosphatidylethanolamine (dihexadecanoyl, n-C16:0) => 2-Acyl-sn-glycero-3-phosphoethanolamine (n-C16:0) + H+ + Hexadecanoate (n-C16:0)  (periplasm)

77. Phospholipase A1 (phosphatidylethanolamine, n-C16:1) (periplasm)
   H2O + Phosphatidylethanolamine (dihexadec-9enoyl, n-C16:1) => 2-Acyl-sn-glycero-3-phosphoethanolamine (n-C16:1) + H+ + Hexadecenoate (n-C16:1)  (periplasm)

78. Phospholipase A1 (phosphatidylethanolamine, n-C18:0) (periplasm), EC 3.1.1.32
   H2O + Phosphatidylethanolamine (dioctadecanoyl, n-C18:0) => 2-Acyl-sn-glycero-3-phosphoethanolamine (n-C18:0) + H+ + Octadecanoate (n-C18:0)  (periplasm)

79. Phospholipase A1 (phosphatidylethanolamine, n-C18:1) (periplasm)
   H2O + Phosphatidylethanolamine (dioctadec-11-enoyl, n-C18:1) => 2-Acyl-sn-glycero-3-phosphoethanolamine (n-C18:1) + H+ + Octadecenoate (n-C18:1)  (periplasm)

80. Sulfite reductase
   5 H+ + 3 Nicotinamide adenine dinucleotide - reduced + Sulfite => 3 H2O + Hydrogen sulfide + 3 Nicotinamide adenine dinucleotide  (cytosol)